adenosylcobinamideGDP salvage from cobinamide II in an organism or community that the file does not name
Subsystem of output_pathwaytools_HS (PaulineGHG/aucomana), a genome-scale metabolic model of an organism or community that the file does not name. It holds 4 reactions and 3 genes.

1. cobinamide kinase/cobinamide phosphate guanyltransferase
   H+ + adenosyl-cobinamide phosphate + GTP -> adenosylcobinamide-GDP + diphosphate  (cytosol)
   Genes: EcHS_A2116

2. RXN-19338
   a [reduced flavoprotein] + 2 [corrinoid adenosyltranferase]-cob(II)inamide -> an [oxidized flavoprotein] + 2 H+ + 2 [corrinoid adenosyltranferase]-cob(I)inamide  (cytosol)

3. cob(I)yrinic acid a,c-diamide adenosyltransferase
   2 ATP + 2 [corrinoid adenosyltranferase]-cob(I)inamide -> 2 adenosylcobinamide + 2 triphosphate + 2 a  (cytosol)
   Genes: (EcHS_A1379) or (EcHS_A2588)

4. cob(I)yrinic acid a,c-diamide adenosyltransferase
   cob(II)inamide + a -> [corrinoid adenosyltranferase]-cob(II)inamide  (cytosol)
   Genes: (EcHS_A1379) or (EcHS_A2588)

Genes: EcHS_A2116, EcHS_A1379, EcHS_A2588